iFC579_modified_cobra (zoey-rw/soil_microbe_GEMs): Reactions with no subsystem (part 5 of 6)
Organism: an organism or community that the file does not name
1019 reactions and 512 genes.

654. ATPL-aspartate 4-phosphotransferase (rxn00337)
   L-Aspartate-C4H6NO4 + H+-H + ATP-C10H13N5O13P3 <=> ADP-C10H13N5O10P2 + 4-Phospho-L-aspartate-C4H7NO7P  (cytosol)
   Genes: peg.848

655. ATPglycerol 3-phosphotransferase (rxn00615)
   Glycerol-C3H8O3 + ATP-C10H13N5O13P3 <=> ADP-C10H13N5O10P2 + Glycerol-3-phosphate-C3H8O6P  (cytosol)
   Genes: peg.750

656. ATPpantothenate 4'-phosphotransferase (rxn12510)
   ATP-C10H13N5O13P3 + PAN-C9H16NO5 <=> ADP-C10H13N5O10P2 + 4-phosphopantothenate-C9H16NO8P  (cytosol)
   Genes: peg.509

657. Ribonucleotide reductase ADP (rxn05231)
   trdrd-C6H9NO2R2S2 + ADP-C10H13N5O10P2 => dADP-C10H13N5O9P2 + trdox-C6H7NO2R2S2 + H2O-H2O  (cytosol)
   Genes: peg.2690

658. L-methionineoxidized-thioredoxin S-oxidoreductase (rxn06077)
   trdox-C6H7NO2R2S2 + H2O-H2O + L-Methionine-C5H11NO2S <=> trdrd-C6H9NO2R2S2 + L-Methionine-S-oxide-C5H11NO3S  (cytosol)
   Genes: peg.539

659. hydrogen peroxide reductase (thioredoxin) (rxn09296)
   trdrd-C6H9NO2R2S2 + H2O2-H2O2 => trdox-C6H7NO2R2S2 + 2 H2O-H2O  (cytosol)
   Genes: peg.49

660. 2'-Deoxyguanosine 5'-monophosphate phosphohydrolase (rxn01445)
   dGMP-C10H13N5O7P + H2O-H2O => Phosphate-HO4P + H+-H + Deoxyguanosine-C10H13N5O4  (cytosol)

661. L-Ornithine carboxy-lyase (rxn00470)
   H+-H + Ornithine-C5H13N2O2 => Putrescine-C4H14N2 + CO2-CO2  (cytosol)
   Genes: peg.405

662. Formamidopyrimidine nucleoside triphosphate 7,8-8,9-dihydrolase (rxn03419)
   Formamidopyrimidine-nucleoside triphosphate-C10H15N5O15P3 + H2O-H2O <=> 2,5-Diaminopyrimidine-nucleoside triphosphate-C9H15N5O14P3 + H+-H + Formate-CHO2  (cytosol)
   Genes: peg.2198

663. GTP 7,8-8,9-dihydrolase (rxn03421)
   2,5-Diaminopyrimidine-nucleoside triphosphate-C9H15N5O14P3 <=> 2,5-Diamino-6-(5'-triphosphoryl-3',4'-trihydroxy-2'-oxopentyl)-amino-4-oxopyrimidine-C9H15N5O14P3  (cytosol)
   Genes: peg.2198

664. 2-Amino-4-hydroxy-6-(erythro-1,2,3-trihydroxypropyl) (rxn03174)
   2,5-Diamino-6-(5'-triphosphoryl-3',4'-trihydroxy-2'-oxopentyl)-amino-4-oxopyrimidine-C9H15N5O14P3 => 7,8-Dihydroneopterin-3'-triphosphate-C9H13N5O13P3 + H2O-H2O  (cytosol)
   Genes: peg.2198

665. 2-Amino-4-hydroxy-6-(erythro-1,2,3-trihydroxypropyl) (rxn03167)
   7,8-Dihydroneopterin-3'-triphosphate-C9H13N5O13P3 + 3 H2O-H2O => 3 Phosphate-HO4P + 3 H+-H + Dihydroneopterin-C9H13N5O4  (cytosol)
   Genes: GAP_FILLING

666. 10-methyl-trans-dodec-2-enoyl-ACPNAD+ oxidoreductase (A-specific) (rxn05436)
   10-methyl-trans-dodec-2-enoyl-ACP-C24H43N2O8PRS + H+-H + NADH-C21H27N7O14P2 => 10-methyl-dodecanoyl-ACP-C24H45N2O8PRS + NAD-C21H26N7O14P2  (cytosol)
   Genes: peg.29

667. (S)-MalateNADP+ oxidoreductase(oxaloacetate-decarboxylating) (rxn00159)
   L-Malate-C4H4O5 + NAD-C21H26N7O14P2 => Pyruvate-C3H3O3 + NADH-C21H27N7O14P2 + CO2-CO2  (cytosol)
   Genes: peg.2249

668. NADPHNAD+ oxidoreductase (B-specific) (rxn00083)
   NADPH-C21H27N7O17P3 + NAD-C21H26N7O14P2 <=> NADH-C21H27N7O14P2 + NADP-C21H26N7O17P3  (cytosol)
   Genes: peg.1042 and peg.892 and peg.936

669. Butanoyl-CoA(acceptor) 2,3-oxidoreductase (rxn00868)
   Crotonyl-CoA-C25H37N7O17P3S + H+-H + NADH-C21H27N7O14P2 => Butyryl-CoA-C25H39N7O17P3S + NAD-C21H26N7O14P2  (cytosol)
   Genes: peg.150 or peg.3004

670. Butanoyl-CoAoxygen 2-oxidoreductase (rxn00872)
   Butyryl-CoA-C25H39N7O17P3S + FAD-C27H31N9O15P2 => Crotonyl-CoA-C25H37N7O17P3S + FADH2-C27H33N9O15P2  (cytosol)
   Genes: peg.3027

671. (S)-3-Hydroxybutanoyl-CoA hydro-lyase (rxn02167)
   (S)-3-Hydroxybutyryl-CoA-C25H39N7O18P3S <=> Crotonyl-CoA-C25H37N7O17P3S + H2O-H2O  (cytosol)
   Genes: peg.3002 or peg.314

672. 2'-Deoxyadenosine 5'-monophosphate phosphohydrolase (rxn01507)
   H2O-H2O + dAMP-C10H13N5O6P => Phosphate-HO4P + H+-H + Deoxyadenosine  (cytosol)

673. aminopeptidase (rxn12636)
   met-L-ala-L-C8H15N2O3S + H+-H + H2O-H2O <=> L-Alanine-C3H7NO2 + L-Methionine-C5H11NO2S  (cytosol)
   Genes: peg.1297 or peg.763 or peg.805

674. aminopeptidase (rxn12640)
   ala-L-glu-L-C8H13N2O5 + H2O-H2O <=> L-Alanine-C3H7NO2 + L-Glutamate-C5H8NO4  (cytosol)
   Genes: peg.1297 or peg.763 or peg.805

675. aminopeptidase (rxn12633)
   ala-L-asp-L-C7H11N2O5 + H2O-H2O <=> L-Aspartate-C4H6NO4 + L-Alanine-C3H7NO2  (cytosol)
   Genes: peg.1297 or peg.763 or peg.805

676. aminopeptidase (rxn12641)
   H2O-H2O + L-alanylglycine-C5H10N2O3 <=> Glycine-C2H5NO2 + L-Alanine-C3H7NO2  (cytosol)
   Genes: peg.1297 or peg.763 or peg.805

677. aminopeptidase (rxn12639)
   Ala-Gln-C8H15N3O4 + H2O-H2O <=> L-Glutamine-C5H10N2O3 + L-Alanine-C3H7NO2  (cytosol)
   Genes: peg.1297 or peg.763 or peg.805

678. aminopeptidase (rxn12643)
   H2O-H2O + Ala-Leu-C9H18N2O3 <=> L-Leucine-C6H13NO2 + L-Alanine-C3H7NO2  (cytosol)
   Genes: peg.1297 or peg.763 or peg.805

679. aminopeptidase (rxn12642)
   Ala-His-C9H14N4O3 + H2O-H2O <=> L-Histidine-C6H9N3O2 + L-Alanine-C3H7NO2  (cytosol)
   Genes: peg.1297 or peg.763 or peg.805

680. aminopeptidase (rxn12644)
   H2O-H2O + ala-L-Thr-L-C7H14N2O4 <=> threonine-C4H9NO3 + L-Alanine-C3H7NO2  (cytosol)
   Genes: peg.1297 or peg.763 or peg.805

681. L-threonine ammonia-lyase (rxn00737)
   threonine-C4H9NO3 => 2-Oxobutyrate-C4H5O3 + NH3-H4N  (cytosol)
   Genes: peg.1192

682. Chorismate pyruvate-lyase (amino-accepting) (rxn00726)
   NH3-H4N + Chorismate-C10H8O6 => H+-H + Pyruvate-C3H3O3 + Anthranilate-C7H6NO2 + H2O-H2O  (cytosol)
   Genes: peg.2557

683. N-(5-Phospho-D-ribosyl)anthranilatepyrophosphate (rxn00791)
   PRPP-C5H10O14P3 + Anthranilate-C7H6NO2 => PPi-H2O7P2 + N-5-phosphoribosyl-anthranilate-C12H14NO9P  (cytosol)
   Genes: peg.1891

684. N-(5-Phospho-beta-D-ribosyl)anthranilate ketol-isomerase (rxn02508)
   N-5-phosphoribosyl-anthranilate-C12H14NO9P <=> 1-(2-carboxyphenylamino)-1-deoxyribulose-5-phosphate-C12H14NO9P  (cytosol)
   Genes: peg.54

685. 1-(2-Carboxyphenylamino)-1-deoxy-D-ribulose-5-phosphate (rxn02507)
   1-(2-carboxyphenylamino)-1-deoxyribulose-5-phosphate-C12H14NO9P + H+-H => Indoleglycerol-phosphate-C11H13NO6P + H2O-H2O + CO2-CO2  (cytosol)
   Genes: peg.1892

686. (1S,2R)-1-C-(indol-3-yl)glycerol 3-phosphate (rxn01682)
   Indoleglycerol-phosphate-C11H13NO6P <=> indol-C8H7N + Glyceraldehyde3-phosphate-C3H6O6P  (cytosol)
   Genes: peg.52 and peg.53

687. L-Serine hydro-lyase (adding indoleglycerol-phosphate) (rxn00474)
   indol-C8H7N + L-Serine-C3H7NO3 <=> L-Tryptophan-C11H12N2O2 + H2O-H2O  (cytosol)
   Genes: peg.52 and peg.53

688. L-Serine hydro-lyase (adding indoleglycerol-phosphate) (rxn01964)
   Indoleglycerol-phosphate-C11H13NO6P + L-Serine-C3H7NO3 <=> L-Tryptophan-C11H12N2O2 + H2O-H2O + Glyceraldehyde3-phosphate-C3H6O6P  (cytosol)
   Genes: peg.52 and peg.53

689. rxn05144
   L-Glutamine-C5H10N2O3 + D-Ribulose5-phosphate-C5H10O8P + Glyceraldehyde3-phosphate-C3H6O6P => Pyridoxal-phosphate-C8H9NO6P + Phosphate-HO4P + 2 H+-H + 3 H2O-H2O + L-Glutamate-C5H8NO4  (cytosol)
   Genes: GAP_FILLING

690. Acyl-[acyl-carrier-protein]malonyl-[acyl-carrier-protein] (rxn05347)
   H+-H + Malonyl-acyl-carrierprotein-C14H22N2O10PRS + Acetyl-ACP-C13H23N2O8PRS => Acetoacetyl-ACP-C15H25N2O9PRS + ACP-C11H21N2O7PRS + CO2-CO2  (cytosol)
   Genes: (peg.1307 and peg.1406) or peg.30

691. Lysophospholipase L1 (2-acylglycerophosphoethanolamine, n-C180) (periplasm) (rxn08808)
   H+-H + L-2-Lysophosphatidylethanolamine-C23H46NO7P + H2O-H2O => Glycerophosphoethanolamine-C5H14NO6P + ocdca-C18H35O2  (cytosol)
   Genes: peg.2754

692. sn-Glycero-3-phosphoethanolamine glycerophosphohydrolase (rxn01073)
   Glycerophosphoethanolamine-C5H14NO6P + H2O-H2O <=> Aminoethanol-C2H8NO + Glycerol-3-phosphate-C3H8O6P  (cytosol)
   Genes: peg.1467

693. sn-Glycero-3-phosphocholine glycerophosphohydrolase (rxn00758)
   H2O-H2O + Glycerophosphocholine-C8H20NO6P <=> Choline-C5H14NO + Glycerol-3-phosphate-C3H8O6P  (cytosol)
   Genes: peg.1467

694. glycerol-3-phosphate acyltransferase (C160) (rxn08549)
   Palmitoyl-ACP-C27H51N2O8PRS + Glycerol-3-phosphate-C3H8O6P => 1-hexadecanoyl-sn-glycerol-3-phosphate-C19H38O7P + ACP-C11H21N2O7PRS  (cytosol)
   Genes: peg.1381 and peg.1405

695. 1-hexadecanoyl-sn-glycerol 3-phosphate O-acyltransferase (n-C16:0) (rxn08086)
   Palmitoyl-ACP-C27H51N2O8PRS + 1-hexadecanoyl-sn-glycerol-3-phosphate-C19H38O7P => 1,2-dihexadecanoyl-sn-glycerol-3-phosphate-C35H68O8P + ACP-C11H21N2O7PRS  (cytosol)

696. glycerol-3-phosphate acyltransferase (C181) (rxn08552)
   Octadecenoyl-ACP-C29H53N2O8PRS + Glycerol-3-phosphate-C3H8O6P => ACP-C11H21N2O7PRS + 1-octadec-11-enoyl-sn-glycerol-3-phosphate-C21H40O7P  (cytosol)
   Genes: peg.1381 and peg.1405

697. 1-hexadec-7-enoyl-sn-glycerol 3-phosphate O-acyltransferase (n-C16:1) (rxn08089)
   Octadecenoyl-ACP-C29H53N2O8PRS + 1-octadec-11-enoyl-sn-glycerol-3-phosphate-C21H40O7P => 1,2-dioctadec-11-enoyl-sn-glycerol-3-phosphate-C39H72O8P + ACP-C11H21N2O7PRS  (cytosol)

698. sn-Glycerol-3-phosphateNAD+ 2-oxidoreductase (rxn00611)
   Glycerol-3-phosphate-C3H8O6P + NAD-C21H26N7O14P2 => H+-H + NADH-C21H27N7O14P2 + Glycerone-phosphate-C3H6O6P  (cytosol)
   Genes: peg.160

699. Tetradecanoyl-[acyl-carrier protein]malonyl-CoA (rxn05323)
   H+-H + NADH-C21H27N7O14P2 + (2E)-Tetradecenoyl-[acp]-C25H45N2O8PRS => Myristoyl-ACP-C25H47N2O8PRS + NAD-C21H26N7O14P2  (cytosol)
   Genes: peg.29

700. glycerol-3-phosphate acyltransferase (C140) (rxn08547)
   Myristoyl-ACP-C25H47N2O8PRS + Glycerol-3-phosphate-C3H8O6P => 1-tetradecanoyl-sn-glycerol-3-phosphate-C17H34O7P + ACP-C11H21N2O7PRS  (cytosol)
   Genes: peg.1381 and peg.1405

701. L-HomoserineNAD+ oxidoreductase (rxn01301)
   L-Homoserine-C4H9NO3 + NAD-C21H26N7O14P2 => L-Aspartate4-semialdehyde-C4H7NO3 + H+-H + NADH-C21H27N7O14P2  (cytosol)
   Genes: peg.1207

702. acyl-CoA dehydrogenase (tetradecanoyl-CoA) (rxn10014)
   H+-H + NADH-C21H27N7O14P2 + (2E)-Tetradecenoyl-CoA-C35H57N7O17P3S => Myristoyl-CoA-C35H59N7O17P3S + NAD-C21H26N7O14P2  (cytosol)
   Genes: peg.150 or peg.3004

703. ATPNAD+ 2'-phosphotransferase (rxn00077)
   ATP-C10H13N5O13P3 + NAD-C21H26N7O14P2 => ADP-C10H13N5O10P2 + NADP-C21H26N7O17P3  (cytosol)
   Genes: peg.2204

704. ATPpyruvate O2-phosphotransferase (rxn00148)
   PEP-C3H3O6P + ADP-C10H13N5O10P2 => Pyruvate-C3H3O3 + ATP-C10H13N5O13P3  (cytosol)
   Genes: peg.554

705. ATP:pantothenate 4'-phosphotransferase (rxn02128)
   ATP-C10H13N5O13P3 + Pantetheine => ADP-C10H13N5O10P2 + Phosphopantetheine-C11H22N2O7PS  (cytosol)

706. ATPL-homoserine O-phosphotransferase (rxn01300)
   L-Homoserine-C4H9NO3 + ATP-C10H13N5O13P3 <=> O-Phospho-L-homoserine-C4H9NO6P + ADP-C10H13N5O10P2  (cytosol)
   Genes: peg.2291

707. O-Phospho-L-homoserine phospho-lyase (adding water) (rxn01069)
   H2O-H2O + O-Phospho-L-homoserine-C4H9NO6P => Phosphate-HO4P + H+-H + threonine-C4H9NO3  (cytosol)
   Genes: peg.699

708. Lysophospholipase L2 (2-acylglycerophosphoethanolamine, n-C161) (rxn08842)
   H2O-H2O + 2-Acyl-sn-glycero-3-phosphoethanolamine-hexadec-9-enoyl-C21H42NO7P <=> hexadecenoate-C16H29O2 + H+-H + Glycerophosphoethanolamine-C5H14NO6P  (cytosol)
   Genes: peg.2754

709. ShikimateNADP+ 5-oxidoreductase (rxn01740)
   NADP-C21H26N7O17P3 + Shikimate-C7H9O5 <=> 3-Dehydroshikimate-C7H7O5 + NADPH-C21H27N7O17P3 + H+-H  (cytosol)
   Genes: peg.2780

710. 2-Octaprenyl-3-methyl-6-methoxy-1,4-benzoquinone ,NADPH2oxygen (rxn04139)
   NADPH-C21H27N7O17P3 + O2-O2 + 2-Octaprenyl-3-methyl-6-methoxy-1,4-benzoquinone-C48H72O3 => 2-Octaprenyl-3-methyl-5-hydroxy-6-methoxy-1,4-benzoquinone-C48H71O4 + H2O-H2O + NADP-C21H26N7O17P3  (cytosol)
   Genes: peg.1700

711. 6-Phospho-D-gluconateNADP+ 2-oxidoreductase (decarboxylating) (rxn01115)
   6-Phospho-D-gluconate-C6H11O10P + NADP-C21H26N7O17P3 => NADPH-C21H27N7O17P3 + CO2-CO2 + D-Ribulose5-phosphate-C5H10O8P  (cytosol)
   Genes: peg.2622

712. D-Arabinose-5-phosphate ketol-isomerase (rxn01117)
   D-Arabinose5-phosphate-C5H10O8P <=> D-Ribulose5-phosphate-C5H10O8P  (cytosol)
   Genes: GAP_FILLING

713. 3,4-Dihydroxy-2-butanone 4-phosphate synthase (rxn05040)
   D-Ribulose5-phosphate-C5H10O8P => H+-H + 3-4-dihydroxy-2-butanone4-phosphate-C4H8O6P + Formate-CHO2  (cytosol)
   Genes: peg.281

714. D-Ribose-5-phosphate ketol-isomerase (rxn00777)
   ribose-5-phosphate-C5H10O8P <=> D-Ribulose5-phosphate-C5H10O8P  (cytosol)
   Genes: peg.1983

715. ATPD-ribulose-5-phosphate 1-phosphotransferase (rxn01111)
   ATP-C10H13N5O13P3 + D-Ribulose5-phosphate-C5H10O8P <=> D-Ribulose-1,5-bisphosphate-C5H10O11P2 + ADP-C10H13N5O10P2  (cytosol)
   Genes: peg.2296

716. D-Ribulose 1,5-bisphosphate carboxy-lyase (dimerizing) (rxn02251)
   D-Ribulose-1,5-bisphosphate-C5H10O11P2 + O2-O2 => 3-Phosphoglycerate-C3H5O7P + 2-Phosphoglycolate-C2H3O6P + 2 H+-H  (cytosol)
   Genes: (peg.1323 and peg.1324) or (peg.2731 and peg.2732)

717. 2-Phosphoglycolate phosphohydrolase (rxn00980)
   2-Phosphoglycolate-C2H3O6P + H2O-H2O => Phosphate-HO4P + Glycolate-C2H3O3 + H+-H  (cytosol)
   Genes: peg.1982

718. Glycolate oxidase (rxn08655)
   Glycolate-C2H3O3 + Ubiquinone-8-C49H74O4 => Glyoxalate-C2HO3 + Ubiquinol-8-C49H76O4  (cytosol)
   Genes: peg.394 and peg.2502 and peg.2503 and peg.2504 Closed in the default model.

719. L-Malate glyoxylate-lyase (CoA-acetylating) (rxn00330)
   Glyoxalate-C2HO3 + H2O-H2O + Acetyl-CoA-C23H35N7O17P3S => H+-H + L-Malate-C4H4O5 + CoA-C21H33N7O16P3S  (cytosol)
   Genes: peg.2845

720. (S)-Malate hydro-lyase (rxn00799)
   L-Malate-C4H4O5 <=> H2O-H2O + Fumarate-C4H2O4  (cytosol)
   Genes: peg.2611

721. 1-(5'-Phosphoribosyl)-5-amino-4-(N-succinocarboxamide)-imidazole (rxn03136)
   SAICAR-C13H16N4O12P <=> AICAR-C9H14N4O8P + Fumarate-C4H2O4  (cytosol)
   Genes: peg.2057

722. fumarate reductase (rxn08527)
   Menaquinol-8-C51H74O2 + Fumarate-C4H2O4 <=> Menaquinone-8-C51H72O2 + Succinate-C4H4O4  (cytosol)
   Genes: peg.2877 and peg.2878 and peg.2879 and peg.2880

723. succinate dehydrogenase (irreversible) (rxn09272)
   Ubiquinone-8-C49H74O4 + Succinate-C4H4O4 => Fumarate-C4H2O4 + Ubiquinol-8-C49H76O4  (cytosol)
   Genes: peg.2877 and peg.2878 and peg.2879 and peg.2880

724. N-(L-Argininosuccinate) arginie-lyase (rxn00802)
   L-Argininosuccinate-C10H17N4O6 <=> Fumarate-C4H2O4 + L-Arginine-C6H15N4O2  (cytosol)
   Genes: peg.85

725. N-Succinyl-LL-2,6-diaminoheptanedioate amidohydrolase (rxn01973)
   N-Succinyl-L-2,6-diaminopimelate-C11H16N2O7 + H2O-H2O <=> Succinate-C4H4O4 + LL-2,6-Diaminopimelate-C7H14N2O4  (cytosol)
   Genes: peg.3075

726. dihydroorotic acid (menaquinone-8) (rxn08336)
   S-Dihydroorotate-C5H5N2O4 + Menaquinone-8-C51H72O2 => Orotate-C5H3N2O4 + Menaquinol-8-C51H74O2  (cytosol)
   Genes: peg.155

727. Orotidine-5'-phosphatepyrophosphate phosphoribosyltransferase (rxn01362)
   Orotate-C5H3N2O4 + PRPP-C5H10O14P3 => PPi-H2O7P2 + Orotidylic-acid-C10H11N2O11P  (cytosol)
   Genes: peg.623

728. glycerol-3-phosphate dehydrogenase (menaquinone-8) (rxn08557)
   Menaquinone-8-C51H72O2 + Glycerol-3-phosphate-C3H8O6P => Menaquinol-8-C51H74O2 + Glycerone-phosphate-C3H6O6P  (cytosol)
   Genes: peg.3000

729. D-Glyceraldehyde-3-phosphate ketol-isomerase (rxn00747)
   Glyceraldehyde3-phosphate-C3H6O6P <=> Glycerone-phosphate-C3H6O6P  (cytosol)
   Genes: peg.1889

730. D-Fructose-1,6-bisphosphate D-glyceraldehyde-3-phosphate-lyase (rxn00786)
   D-Fructose1-6-bisphosphate-C6H12O12P2 <=> Glycerone-phosphate-C3H6O6P + Glyceraldehyde3-phosphate-C3H6O6P  (cytosol)
   Genes: peg.2295 or peg.2817

731. Sedoheptulose-7-phosphateD-glyceraldehyde-3-phosphate (rxn01200)
   Sedoheptulose7-phosphate-C7H14O10P + Glyceraldehyde3-phosphate-C3H6O6P <=> D-Xylulose5-phosphate-C5H10O8P + ribose-5-phosphate-C5H10O8P  (cytosol)
   Genes: peg.2814

732. D-Ribose 1,5-phosphomutase (rxn00778)
   Ribose 1-phosphate <=> ribose-5-phosphate-C5H10O8P  (cytosol)

733. Uracil hydro-lyase (adding D-ribose 5-phosphate) (rxn00776)
   Uracil-C4H4N2O2 + ribose-5-phosphate-C5H10O8P <=> Pseudouridine-5'-phosphate-C9H12N2O9P + H2O-H2O  (cytosol)
   Genes: (peg.1394 and peg.2331 and peg.2452) or (peg.3073 and peg.42)

734. Xanthosine 5'-phosphate phosphohydrolase (rxn01961)
   XMP-C10H12N4O9P + H2O-H2O => Phosphate-HO4P + H+-H + Xanthosine  (cytosol)

735. 3-Hydroxyisopentyl-CoA hydro-lyase (rxn02888)
   3-Hydroxyisovaleryl-CoA <=> H2O-H2O + Dimethylacryloyl-CoA-C26H39N7O17P3S  (cytosol)

736. 3-Methylbutanoyl-CoA(acceptor) 2,3-oxidoreductase (rxn02866)
   Isovaleryl-CoA-C26H41N7O17P3S + FAD-C27H31N9O15P2 <=> FADH2-C27H33N9O15P2 + Dimethylacryloyl-CoA-C26H39N7O17P3S  (cytosol)
   Genes: peg.3027

737. Tetradecanoyl-CoA:(acceptor) 2,3-oxidoreductase (rxn02803)
   FADH2-C27H33N9O15P2 + (2E)-Tetradecenoyl-CoA-C35H57N7O17P3S => Myristoyl-CoA-C35H59N7O17P3S + FAD-C27H31N9O15P2  (cytosol)

738. trans-4-Hydroxy-L-prolineNAD+ oxidoreductase (rxn02359)
   trans-4-Hydroxy-L-proline-C5H8NO3 + FAD-C27H31N9O15P2 <=> FADH2-C27H33N9O15P2 + 3-Hydroxy-L-1-pyrroline-5-carboxylate-C5H6NO3  (cytosol)
   Genes: peg.3063

739. Hexanoyl-CoA:(acceptor) 2,3-oxidoreductase (rxn03251)
   (2E)-Hexenoyl-CoA-C27H41N7O17P3S + FADH2-C27H33N9O15P2 => Hexanoyl-CoA-C27H43N7O17P3S + FAD-C27H31N9O15P2  (cytosol)

740. (S)-2-methylbutanoyl-CoAacceptor 2,3-oxidoreductase (rxn02270)
   2-Methylbutyryl-CoA-C26H41N7O17P3S + FAD-C27H31N9O15P2 <=> FADH2-C27H33N9O15P2 + Tiglyl-CoA-C26H39N7O17P3S  (cytosol)
   Genes: peg.1913

741. (2S,3S)-3-Hydroxy-2-methylbutanoyl-CoA hydro-liase (rxn02934)
   2-methyl-3-hydroxy-butyryl-CoA-C26H41N7O18P3S <=> H2O-H2O + Tiglyl-CoA-C26H39N7O17P3S  (cytosol)
   Genes: peg.3002 or peg.314

742. N-Methylhistamine:oxygen oxidoreductase (deaminating) (rxn03195)
   O2-O2 + H2O-H2O + 3-Methylhistamine => NH3-H4N + H2O2-H2O2 + Methylimidazoleacetaldehyde  (cytosol)

743. Deamino-NAD+ammonia ligase (AMP-forming) (rxn00138)
   NH3-H4N + Deamido-NAD-C21H24N6O15P2 + ATP-C10H13N5O13P3 => PPi-H2O7P2 + AMP-C10H13N5O7P + NAD-C21H26N7O14P2  (cytosol)
   Genes: peg.1987

744. L-Glutamate 5-semialdehydeNAD+ oxidoreductase (rxn00183)
   L-Glutamate5-semialdehyde-C5H9NO3 + H2O-H2O + NAD-C21H26N7O14P2 => 2 H+-H + NADH-C21H27N7O14P2 + L-Glutamate-C5H8NO4  (cytosol)
   Genes: peg.3063

745. Acetyl-CoAL-glutamate N-acetyltransferase (rxn00192)
   L-Glutamate-C5H8NO4 + Acetyl-CoA-C23H35N7O17P3S => H+-H + N-Acetyl-L-glutamate-C7H9NO5 + CoA-C21H33N7O16P3S  (cytosol)
   Genes: peg.559

746. (5-Glutamyl)-peptideamino-acid 5-glutamyltransferase (rxn02791)
   L-3-Cyanoalanine-C4H6N2O2 + L-Glutamate-C5H8NO4 <=> gamma-Glutamyl-beta-cyanoalanine-C9H12N3O5 + H2O-H2O  (cytosol)
   Genes: peg.631

747. 2-hydroxy-3-keto-5-methylthiopentenyl-1-phosphate phophatase (rxn05106)
   H2O-H2O + 2-Hydroxy-3-keto-5-methylthiopentenyl-1-phosphate => Phosphate-HO4P + H+-H + 1,2-dihydroxy-3-keto-5-methylthiopentene  (cytosol)

748. 1,2-dihydroxy-5-(methylthio)pent-1-en-3-one:oxygen oxidoreductase (rxn05092)
   O2-O2 + 1,2-dihydroxy-3-keto-5-methylthiopentene => H+-H + Formate-CHO2 + 4-methylthio 2-oxobutyrate  (cytosol)

749. phosphatidylglycerol phosphate phosphatase (n-C160) (rxn09104)
   Phosphatidylglycerophosphate-dihexadecanoyl-C38H74O13P2 + H2O-H2O => Phosphate-HO4P + H+-H + Phosphatidylglycerol dihexadecanoyl  (cytosol)
   Genes: peg.2448

750. cardiolipin synthase (periplasmic, n-C16:0) (rxn08229)
   2 Phosphatidylglycerol dihexadecanoyl <=> Glycerol-C3H8O3 + cardiolipin tetrahexadecanoyl  (cytosol)

751. cardiolipin synthase (periplasmic, n-C16:1) (rxn08230)
   2 Phosphatidylglycerol dihexadec-9-enoyl <=> Glycerol-C3H8O3 + cardiolipin tetrahexadec-9-enoyl  (cytosol)

752. cardiolipin synthase (periplasmic, n-C18:0) (rxn08231)
   <=> Glycerol-C3H8O3 + cardiolipin tetraoctadecanoyl  (cytosol)

753. cardiolipin synthase (periplasmic, n-C18:1) (rxn08232)
   <=> Glycerol-C3H8O3 + cardiolipin tetraoctadec-9-enoyl  (cytosol)

754. phosphatidylglycerol phosphate phosphatase (n-C161) (rxn09105)
   Phosphatidylglycerophosphate-dihexadec-9-enoyl-C38H70O13P2 + H2O-H2O => Phosphate-HO4P + H+-H + Phosphatidylglycerol dihexadec-9-enoyl  (cytosol)
   Genes: peg.2448

755. phosphatidylglycerol phosphate phosphatase (n-C181) (rxn09107)
   Phosphatidylglycerophosphate-dioctadec-11-enoyl-C42H78O13P2 + H2O-H2O => Phosphate-HO4P + H+-H  (cytosol)
   Genes: peg.2448

756. Maintenance
   H2O-H2O + ATP-C10H13N5O13P3 => Phosphate-HO4P + ADP-C10H13N5O10P2  (cytosol)

757. ATPCMP phosphotransferase (rxn01219)
   dCMP-C9H13N3O7P + ATP-C10H13N5O13P3 <=> dCDP-C9H13N3O10P2 + ADP-C10H13N5O10P2  (cytosol)
   Genes: peg.678

758. ATPAMP phosphotransferase (rxn01127)
   ATP-C10H13N5O13P3 + dAMP-C10H13N5O6P <=> dADP-C10H13N5O9P2 + ADP-C10H13N5O10P2  (cytosol)
   Genes: peg.1388

759. D-glycero-D-manno-heptose 7-phosphate kinase (rxn03918)
   ATP-C10H13N5O13P3 + D-Glycero-D-manno-heptose7-phosphate-C7H14O10P <=> D-Glycero-D-manno-heptose1-7-bisphosphate-C7H14O13P2 + ADP-C10H13N5O10P2  (cytosol)
   Genes: peg.1773

760. ATP(d)GMP phosphotransferase (rxn01509)
   dGMP-C10H13N5O7P + ATP-C10H13N5O13P3 <=> ADP-C10H13N5O10P2 + dGDP-C10H13N5O10P2  (cytosol)
   Genes: peg.1304

761. ATPnucleoside-diphosphate phosphatransferase (rxn01678)
   dUTP-C9H12N2O14P3 + ADP-C10H13N5O10P2 => ATP-C10H13N5O13P3 + dUDP-C9H12N2O11P2  (cytosol)
   Genes: peg.1086

762. ATP:pantothenate 4'-phosphotransferase (rxn03047)
   ATP-C10H13N5O13P3 + N-Pantothenoylcysteine => ADP-C10H13N5O10P2 + (R)-4'-Phosphopantothenoyl-L-cysteine-C12H21N2O9PS  (cytosol)

763. ATPnucleoside-diphosphate phosphatransferase (rxn00409)
   CDP-C9H13N3O11P2 + ATP-C10H13N5O13P3 <=> CTP-C9H13N3O14P3 + ADP-C10H13N5O10P2  (cytosol)
   Genes: peg.1086

764. phosphopantothenate-cysteine ligase (rxn09177)
   CTP-C9H13N3O14P3 + 4-phosphopantothenate-C9H16NO8P + L-Cysteine-C3H7NO2S => PPi-H2O7P2 + CMP-C9H13N3O8P + (R)-4'-Phosphopantothenoyl-L-cysteine-C12H21N2O9PS  (cytosol)
   Genes: peg.40

765. CTP3-deoxy-D-manno-octulosonate cytidylyltransferase (rxn02405)
   CTP-C9H13N3O14P3 + KDO-C8H13O8 => CMP-KDO-C17H24N3O15P + PPi-H2O7P2  (cytosol)
   Genes: peg.755

766. ATPdTMP phosphotransferase (rxn01513)
   dTMP-C10H14N2O8P + ATP-C10H13N5O13P3 <=> dTDP-C10H14N2O11P2 + ADP-C10H13N5O10P2  (cytosol)
   Genes: peg.1572 or peg.488

767. rhamnosyltransferase I (LPS core biosynthesis) (rxn09225)
   dTDP-rhamnose-C16H24N2O15P2 + kdo-phospho-heptosyl-phospho-heptosyl-heptosyl-kdo2-lipidA-C139H245N2O70P4 <=> dTDP-C10H14N2O11P2 + inner-core oligosaccharide lipid A-C145H255N2O74P4  (cytosol)
   Genes: INITIAL_GAP_FILLING

768. NAD kinase (dTTP) (rxn10060)
   TTP-C10H14N2O14P3 + NAD-C21H26N7O14P2 <=> dTDP-C10H14N2O11P2 + NADP-C21H26N7O17P3  (cytosol)
   Genes: peg.2204

769. ATPnucleoside-diphosphate phosphatransferase (rxn01512)
   dTDP-C10H14N2O11P2 + ATP-C10H13N5O13P3 => TTP-C10H14N2O14P3 + ADP-C10H13N5O10P2  (cytosol)
   Genes: peg.1086

770. ATPnucleoside-diphosphate phosphatransferase (rxn00515)
   ATP-C10H13N5O13P3 + IDP-C10H12N4O11P2 <=> ITP-C10H12N4O14P3 + ADP-C10H13N5O10P2  (cytosol)
   Genes: peg.1086

771. Inosine 5'-triphosphate pyrophosphohydrolase (rxn00514)
   H2O-H2O + ITP-C10H12N4O14P3 => PPi-H2O7P2 + IMP-C10H12N4O8P  (cytosol)
   Genes: peg.1527

772. IMP 1,2-hydrolase (decyclizing) (rxn00832)
   H2O-H2O + IMP-C10H12N4O8P <=> FAICAR-C10H14N4O9P  (cytosol)
   Genes: peg.628

773. IMPL-aspartate ligase (GDP-forming) (rxn00838)
   L-Aspartate-C4H6NO4 + IMP-C10H12N4O8P + GTP-C10H13N5O14P3 => Phosphate-HO4P + 2 H+-H + Adenylosuccinate-C14H15N5O11P + GDP-C10H13N5O11P2  (cytosol)
   Genes: peg.2768

774. ATPnucleoside-diphosphate phosphatransferase (rxn00237)
   ATP-C10H13N5O13P3 + GDP-C10H13N5O11P2 => ADP-C10H13N5O10P2 + GTP-C10H13N5O14P3  (cytosol)
   Genes: peg.1086

775. Guanosine 5'-triphosphate pyrophosphohydrolase (rxn00301)
   H2O-H2O + GTP-C10H13N5O14P3 => GMP-C10H13N5O8P + PPi-H2O7P2  (cytosol)
   Genes: peg.1527

776. guanylate kinase (GMPdATP) (rxn09562)
   GMP-C10H13N5O8P + dATP-C10H13N5O12P3 <=> dADP-C10H13N5O9P2 + GDP-C10H13N5O11P2  (cytosol)
   Genes: peg.1304

777. Ribonucleotide reductase GDP (rxn05233)
   trdrd-C6H9NO2R2S2 + GDP-C10H13N5O11P2 => trdox-C6H7NO2R2S2 + H2O-H2O + dGDP-C10H13N5O10P2  (cytosol)
   Genes: peg.2690

778. pyrimidine phosphatase (rxn05039)
   H2O-H2O + 5-Amino-6-5-phosphoribitylaminouracil-C9H16N4O9P => Phosphate-HO4P + H+-H + 4-1-D-Ribitylamino-5-aminouracil-C9H16N4O6  (cytosol)
   Genes: GAP_FILLING

779. Protoporphyrinogen-IXoxygen oxidoreductase (rxn02304)
   2 ProtoporphyrinogenIX-C34H38N4O4 + 3 O2-O2 <=> 6 H2O-H2O + 2 Protoporphyrin-C34H32N4O4  (cytosol)
   Genes: GAP_FILLING

780. 3-Deoxy-D-manno-octulosonate-8-phosphate 8-phosphohydrolase (rxn02404)
   3-Deoxy-D-manno-octulosonate8-phosphate-C8H13O11P + H2O-H2O => Phosphate-HO4P + H+-H + KDO-C8H13O8  (cytosol)
   Genes: GAP_FILLING

781. L-Histidinol-phosphate phosphohydrolase (rxn02160)
   L-histidinol-phosphate-C6H12N3O4P + H2O-H2O => Phosphate-HO4P + H+-H + L-Histidinol-C6H12N3O  (cytosol)
   Genes: GAP_FILLING

782. D-glycero-D-manno-heptose 1,7-bisphosphate phosphatase (rxn03919)
   D-Glycero-D-manno-heptose1-7-bisphosphate-C7H14O13P2 + H2O-H2O => Phosphate-HO4P + D-Glycero-D-manno-heptose1-phosphate-C7H14O10P + H+-H  (cytosol)
   Genes: INITIAL_GAP_FILLING

783. UDP-2,3-bis(3-hydroxytetradecanoyl)glucosamine diphosphatase (rxn03130)
   UDP-2,3-bis(3-hydroxytetradecanoyl)glucosamine-C43H75N3O20P2 + H2O-H2O => UMP-C9H12N2O9P + Lipid-X-C34H65NO12P  (cytosol)
   Genes: INITIAL_GAP_FILLING

784. rxn04133
   5-Hydroxyisourate-C5H4N4O4 + H2O-H2O => Allantoin-C4H6N4O3 + CO2-CO2  (cytosol)
   Genes: none (spontaneous)

785. rxn04132
   5-Hydroxyisourate-C5H4N4O4 + H2O-H2O => CO2-CO2 + (R)-Allantoin-C4H6N4O3  (cytosol)
   Genes: none (spontaneous)

786. ATP phosphohydrolase (protein-secreting) (rxn00062)
   H2O-H2O + ATP-C10H13N5O13P3 => Phosphate-HO4P + H+-H + ADP-C10H13N5O10P2  (cytosol)
   Genes: none (spontaneous)

787. ATP 4-(Cytidine 5'-diphospho)-2-C-methyl-D-erythritol (rxn03908)
   4-cytidine5-diphospho-2-C-methyl-D-erythritol-C14H23N3O14P2 + ATP-C10H13N5O13P3 <=> 2-phospho-4-cytidine5-diphospho-2-C-methyl-D-erythritol-C14H23N3O17P3 + ADP-C10H13N5O10P2  (cytosol)
   Genes: peg.2515

788. 12-methyl-3-hydroxy-tetra-decanoyl-ACP hydro-lyase (rxn05377)
   12-methyl-3-hydroxy-tetra-decanoyl-ACP-C26H49N2O9PRS <=> H2O-H2O + 12-methyl-trans-tetra-dec-2-enoyl-ACP-C26H47N2O8PRS  (cytosol)
   Genes: peg.2007 or peg.2041

789. D-Fructose-1,6-bisphosphate 1-phosphohydrolase (rxn00549)
   D-Fructose1-6-bisphosphate-C6H12O12P2 + H2O-H2O => Phosphate-HO4P + H+-H + Fructose-6-phosphate-C6H12O9P  (cytosol)
   Genes: peg.1206 or peg.2297

790. beta-D-Glucose 6-phosphate ketol-isomerase (rxn02380)
   beta-D-Glucose-6-phosphate-C6H12O9P <=> Fructose-6-phosphate-C6H12O9P  (cytosol)
   Genes: peg.2655

791. Sedoheptulose-7-phosphateD-glyceraldehyde-3-phosphate (rxn01333)
   Sedoheptulose7-phosphate-C7H14O10P + Glyceraldehyde3-phosphate-C3H6O6P <=> Fructose-6-phosphate-C6H12O9P + D-Erythrose4-phosphate-C4H8O7P  (cytosol)
   Genes: peg.2655

792. D-Fructose 6-phosphateD-glyceraldehyde-3-phosphate glycolaldehyde (rxn00785)
   Fructose-6-phosphate-C6H12O9P + Glyceraldehyde3-phosphate-C3H6O6P <=> D-Xylulose5-phosphate-C5H10O8P + D-Erythrose4-phosphate-C4H8O7P  (cytosol)
   Genes: peg.2814

793. D-Ribulose-5-phosphate 3-epimerase (rxn01116)
   D-Ribulose5-phosphate-C5H10O8P <=> D-Xylulose5-phosphate-C5H10O8P  (cytosol)
   Genes: peg.1080

794. PhosphoenolpyruvateD-erythrose-4-phosphate (rxn01332)
   H2O-H2O + PEP-C3H3O6P + D-Erythrose4-phosphate-C4H8O7P => Phosphate-HO4P + H+-H + DAHP-C7H11O10P  (cytosol)
   Genes: peg.1986 or peg.228

795. 2-Dehydro-3-deoxy-D-arabino-heptonate 7-phosphate phosphate-lyase (rxn02212)
   DAHP-C7H11O10P => Phosphate-HO4P + H+-H + 5-Dehydroquinate-C7H9O6  (cytosol)
   Genes: peg.567

796. 3-Dehydroquinate hydro-lyase (rxn02213)
   5-Dehydroquinate-C7H9O6 => 3-Dehydroshikimate-C7H7O5 + H2O-H2O  (cytosol)
   Genes: peg.1543

797. S-(2-Hydroxyacyl)glutathione hydrolase (rxn01274)
   (R)-S-Lactoylglutathione-C13H20N3O8S + H2O-H2O => GSH-C10H16N3O6S + D-Lactate-C3H5O3 + H+-H  (cytosol)
   Genes: peg.842

798. glutathione hydralase (periplasmic) (rxn00350)
   GSH-C10H16N3O6S + H2O-H2O <=> Cys-Gly-C5H10N2O3S + L-Glutamate-C5H8NO4  (cytosol)
   Genes: peg.631

799. TetrahydrofolateL-glutamate gamma-ligase (ADP-forming) (rxn00689)
   THF-C19H21N7O6 + ATP-C10H13N5O13P3 + L-Glutamate-C5H8NO4 => Phosphate-HO4P + THF-L-glutamate-C24H27N8O9 + H+-H + ADP-C10H13N5O10P2  (cytosol)
   Genes: peg.50

800. N2-succinyl-L-ornithine2-oxoglutarate 5-aminotransferase (rxn02944)
   N2-Succinyl-L-ornithine-C9H15N2O5 + 2-Oxoglutarate-C5H4O5 <=> L-Glutamate-C5H8NO4 + N-Succinyl-L-glutamate-5-semialdehyde-C9H11NO6  (cytosol)
   Genes: peg.2416 or peg.2437

801. 3-Phosphoserine2-oxoglutarate aminotransferase (rxn02914)
   phosphoserine-C3H7NO6P + 2-Oxoglutarate-C5H4O5 <=> 3-Phosphonooxypyruvate-C3H3O7P + L-Glutamate-C5H8NO4  (cytosol)
   Genes: peg.2772

802. L-Glutamateammonia ligase (ADP-forming) (rxn00187)
   NH3-H4N + ATP-C10H13N5O13P3 + L-Glutamate-C5H8NO4 => Phosphate-HO4P + L-Glutamine-C5H10N2O3 + H+-H + ADP-C10H13N5O10P2  (cytosol)
   Genes: peg.1106

803. Carbon-dioxideL-glutamine amido-ligase (ADP-forming, (rxn00414)
   L-Glutamine-C5H10N2O3 + H2CO3-CHO3 + H2O-H2O + 2 ATP-C10H13N5O13P3 => Phosphate-HO4P + H+-H + 2 ADP-C10H13N5O10P2 + Carbamoylphosphate-CH3NO5P + L-Glutamate-C5H8NO4  (cytosol)
   Genes: peg.2346 and peg.2373

804. Carbamoyl-phosphateL-ornithine carbamoyltransferase (rxn01019)
   Carbamoylphosphate-CH3NO5P + Ornithine-C5H13N2O2 => Phosphate-HO4P + 2 H+-H + Citrulline-C6H13N3O3  (cytosol)
   Genes: peg.205

805. Carbamoyl-phosphateL-aspartate carbamoyltransferase (rxn01018)
   L-Aspartate-C4H6NO4 + Carbamoylphosphate-CH3NO5P => Phosphate-HO4P + N-Carbamoyl-L-aspartate-C5H6N2O5 + 2 H+-H  (cytosol)
   Genes: peg.1379

806. L-Glutamate racemase (rxn00193)
   L-Glutamate-C5H8NO4 <=> D-Glutamate-C5H8NO4  (cytosol)
   Genes: peg.2132

807. UDP-N-acetylmuramoyl-L-alanineD-glutamate ligase(ADP-forming) (rxn02008)
   UDP-N-acetylmuramoyl-L-alanine-C23H33N4O20P2 + D-Glutamate-C5H8NO4 + ATP-C10H13N5O13P3 => Phosphate-HO4P + H+-H + UDP-N-acetylmuramoyl-L-alanyl-D-glutamate-C28H39N5O23P2 + ADP-C10H13N5O10P2  (cytosol)
   Genes: peg.2992

808. L-Ornithine2-oxo-acid aminotransferase (rxn00467)
   2-Oxoglutarate-C5H4O5 + Ornithine-C5H13N2O2 <=> L-Glutamate5-semialdehyde-C5H9NO3 + L-Glutamate-C5H8NO4  (cytosol)
   Genes: peg.2416 or peg.2437

809. aminopeptidase (rxn12634)
   gly-glu-L-C7H11N2O5 + H2O-H2O <=> Glycine-C2H5NO2 + L-Glutamate-C5H8NO4  (cytosol)
   Genes: peg.1297 or peg.763 or peg.805

810. gamma-L-Glutamyl-L-cysteineglycine ligase (ADP-forming) (rxn00351)
   Glycine-C2H5NO2 + ATP-C10H13N5O13P3 + gamma-Glutamylcysteine-C8H13N2O5S => Phosphate-HO4P + GSH-C10H16N3O6S + H+-H + ADP-C10H13N5O10P2  (cytosol)
   Genes: peg.506

811. Glutathionehydrogen-peroxide oxidoreductase (rxn00205)
   2 GSH-C10H16N3O6S + H2O2-H2O2 => Oxidized-glutathione-C20H30N6O12S2 + 2 H2O-H2O  (cytosol)
   Genes: peg.2621

812. 15-methyl-3-hydroxy-hexa-decanoyl-ACP hydro-lyase (rxn05406)
   15-methyl-3-hydroxy-hexa-decanoyl-ACP-C28H53N2O9PRS <=> 15-methyl-trans-hexa-dec-2-enoyl-ACP-C28H51N2O8PRS + H2O-H2O  (cytosol)
   Genes: peg.2007 or peg.2041

813. 10-methyl-3-hydroxy-dodecanoyl-ACP hydro-lyase (rxn05373)
   10-methyl-3-hydroxy-dodecanoyl-ACP-C24H45N2O9PRS <=> 10-methyl-trans-dodec-2-enoyl-ACP-C24H43N2O8PRS + H2O-H2O  (cytosol)
   Genes: peg.2007 or peg.2041

814. 4a-hydroxytetrahydrobiopterin hydro-lyase (rxn03236)
   4a-Hydroxytetrahydrobiopterin-C9H15N5O4 <=> Dihydrobiopterin-C9H13N5O3 + H2O-H2O  (cytosol)
   Genes: peg.2889

815. ATPL-methione S-adenosyltransferase (rxn00126)
   H2O-H2O + L-Methionine-C5H11NO2S + ATP-C10H13N5O13P3 => Phosphate-HO4P + PPi-H2O7P2 + S-Adenosyl-L-methionine-C15H23N6O5S  (cytosol)
   Genes: peg.2653

816. rxn04674
   S-Adenosyl-L-methionine-C15H23N6O5S + Demethylphylloquinone-C30H44O2 => Vitamin-K1-C31H46O2 + H+-H + S-Adenosyl-homocysteine-C14H20N6O5S  (cytosol)
   Genes: peg.38

817. (3R)-3-Hydroxybutanoyl-[acyl-carrier-protein] hydro-lyase (rxn05331)
   D-3-Hydroxydodecanoyl-[acp]-C23H43N2O9PRS <=> (2E)-Dodecenoyl-[acp]-C23H41N2O8PRS + H2O-H2O  (cytosol)
   Genes: peg.2007 or peg.2041 or peg.31

818. L-O-Phosphoserine phosphohydrolase (rxn00420)
   phosphoserine-C3H7NO6P + H2O-H2O => Phosphate-HO4P + H+-H + L-Serine-C3H7NO3  (cytosol)
   Genes: peg.2603

819. L-serine ammonia-lyase (rxn00165)
   L-Serine-C3H7NO3 => NH3-H4N + Pyruvate-C3H3O3  (cytosol)

820. Undecaprenyl-diphospho-N-acetylmuramoyl-(N-acetylglucosamine)- (rxn03406)
   NH3-H4N + Undecaprenyl-diphospho-N-acetylmuramoyl-(N-acetylglucosamine)-L-alanyl-D-glutamyl-L-lysyl-D-alanyl-D-alanine-C94H153N8O26P2 + ATP-C10H13N5O13P3 => Phosphate-HO4P + Undecaprenyl-diphospho-N-acetylmuramoyl-(N-acetylglucosamine)-L-alanyl-D-glutaminyl-L-lysyl-D-alanyl-D-alanine-C94H155N9O25P2 + H+-H + ADP-C10H13N5O10P2  (cytosol)
   Genes: peg.1106

821. Phosphatidylserine syntase (n-C120) (rxn09205)
   L-Serine-C3H7NO3 + CDP-1,2-didodecanoylglycerol-C36H63N3O15P2 => H+-H + CMP-C9H13N3O8P + phosphatidylserine-didodecanoyl-C30H56NO10P  (cytosol)
   Genes: peg.1997

822. isopentadecanoyl-CDPdiacylglycerol-serine O-phosphatidyltransferase (rxn10229)
   CDP-1,2-diisopentadecanoylglycerol-C42H75N3O15P2 + L-Serine-C3H7NO3 => Diisopentadecanoylphosphatidylserine-C36H68NO10P + H+-H + CMP-C9H13N3O8P  (cytosol)
   Genes: peg.1997

823. isoheptadecanoyl-CDPdiacylglycerol-serine O-phosphatidyltransferase (rxn10226)
   L-Serine-C3H7NO3 + CDP-1,2-diisoheptadecanoylglycerol-C46H83N3O15P2 => H+-H + CMP-C9H13N3O8P + Diisoheptadecanoylphosphatidylserine-C40H76NO10P  (cytosol)
   Genes: peg.1997

824. isohexadecanoyl-CDPdiacylglycerol-serine O-phosphatidyltransferase (rxn10231)
   L-Serine-C3H7NO3 + CDP-1,2-diisohexadecanoylglycerol-C44H79N3O15P2 => H+-H + Diisohexadecanoylphosphatidylserine-C38H72NO10P + CMP-C9H13N3O8P  (cytosol)
   Genes: peg.1997

825. Phosphatidylserine syntase (n-C161) (rxn09209)
   CDP-1,2-dihexadec-9-enoylglycerol-C44H75N3O15P2 + L-Serine-C3H7NO3 => H+-H + phosphatidylserine-dihexadec-9-enoyl-C38H68NO10P + CMP-C9H13N3O8P  (cytosol)
   Genes: peg.1997

826. Phosphatidylserine syntase (n-C180) (rxn09210)
   CDP-1,2-dioctadecanoylglycerol-C48H87N3O15P2 + L-Serine-C3H7NO3 => H+-H + phosphatidylserine-dioctadecanoyl-C42H80NO10P + CMP-C9H13N3O8P  (cytosol)
   Genes: peg.1997

827. anteisopentadecanoyl-CDPdiacylglycerol-serine O-phosphatidyltransferase (rxn10230)
   CDP-1,2-dianteisopentadecanoylglycerol-C42H75N3O15P2 + L-Serine-C3H7NO3 => H+-H + Dianteisopentadecanoylphosphatidylserine-C36H68NO10P + CMP-C9H13N3O8P  (cytosol)
   Genes: peg.1997

828. serine O-acetyltransferase (rxn00423)
   L-Serine-C3H7NO3 + Acetyl-CoA-C23H35N7O17P3S => O-Acetyl-L-serine-C5H9NO4 + CoA-C21H33N7O16P3S  (cytosol)
   Genes: peg.2065

829. Phosphatidylserine syntase (n-C141) (rxn09207)
   L-Serine-C3H7NO3 + CDP-1,2-ditetradec-7-enoylglycerol-C40H67N3O15P2 => H+-H + phosphatidylserine-ditetradec-7-enoyl-C34H60NO10P + CMP-C9H13N3O8P  (cytosol)
   Genes: peg.1997

830. isotetradecanoyl-CDPdiacylglycerol-serine O-phosphatidyltransferase (rxn10228)
   CDP-1,2-diisotetradecanoylglycerol-C40H71N3O15P2 + L-Serine-C3H7NO3 => H+-H + Diisotetradecanoylphosphatidylserine-C34H64NO10P + CMP-C9H13N3O8P  (cytosol)
   Genes: peg.1997

831. 5,10-Methylenetetrahydrofolateglycine hydroxymethyltransferase (rxn00692)
   Glycine-C2H5NO2 + H2O-H2O + 5,10-Methylene-THF-C20H21N7O6 <=> THF-C19H21N7O6 + L-Serine-C3H7NO3  (cytosol)
   Genes: peg.1428

832. 5,10-Methylenetetrahydrofolate3-methyl-2-oxobutanoate (rxn00912)
   3-Methyl-2-oxobutanoate-C5H7O3 + H2O-H2O + 5,10-Methylene-THF-C20H21N7O6 <=> THF-C19H21N7O6 + 2-Dehydropantoate-C6H9O4  (cytosol)
   Genes: peg.1437

833. Phosphatidylserine syntase (n-C181) (rxn09211)
   L-Serine-C3H7NO3 + CDP-1,2-dioctadec-11-enoylglycerol-C48H83N3O15P2 => phosphatidylserine-dioctadec-11-enoyl-C42H76NO10P + H+-H + CMP-C9H13N3O8P  (cytosol)
   Genes: peg.1997